A KEGG organism pathway
Organism: Flavobacterium sp. CFS9 (Prokaryotes > Bacteria > Bacteroidota > Flavobacterium)
The steps and any description are KEGG's general ones. This genome's genes are matched to them by orthology.
Only part of this genome's gene assignments is listed here.

Interactions and regulation (reference wiring, genes placed by orthology):
* Key: -> activation, -| inhibition, => induced expression, =| repressed expression, --- binding, -+- dissociation, ..> indirect effect, -/- lost interaction, ... state change.
* bla2 -| beta-Lactam antibiotics
* beta-Lactam antibiotics -| mrdA; CFS9_42100 [tolC]

Genes:
* mrdA (CFS9_20000): penicillin-binding protein 2 [K05515; EC 3.4.16.4]
* CFS9_42100: TolC family protein [K12340]
* bla2 (CFS9_32820): metallo-beta-lactamase class B [K17837; EC 3.5.2.6]

This pathway is beta-Lactam resistance - Flavobacterium sp. CFS9.
KEGG pathway flq01501
Class: Human Diseases > Drug resistance: antimicrobial
